A KEGG organism pathway
Organism: Chlamydia trachomatis G/SotonG1 (Prokaryotes > Bacteria > Chlamydiota > Chlamydia)
The steps and any description are KEGG's general ones. This genome's genes are matched to them by orthology.

[Reaction sequence 1]
1. Pyruvate + Thiamin diphosphate => 2-(alpha-Hydroxyethyl)thiamine diphosphate. Pyruvate + Thiamin diphosphate <=> 2-(alpha-Hydroxyethyl)thiamine diphosphate + CO2 (R00014, EC 1.2.4.1). Catalysed by pyruvate dehydrogenase E1 component subunit alpha: SOTONG1_00254; pyruvate dehydrogenase E1 component subunit beta: SOTONG1_00255.
2. 2-(alpha-Hydroxyethyl)thiamine diphosphate + Enzyme N6-(lipoyl)lysine <=> [Dihydrolipoyllysine-residue acetyltransferase] S-acetyldihydrolipoyllysine + Thiamin diphosphate (R03270, EC 1.2.4.1). Catalysed by pyruvate dehydrogenase E1 component subunit alpha: SOTONG1_00254; pyruvate dehydrogenase E1 component subunit beta: SOTONG1_00255.
3. [Dihydrolipoyllysine-residue acetyltransferase] S-acetyldihydrolipoyllysine => Acetyl-CoA + Enzyme N6-(dihydrolipoyl)lysine. Acetyl-CoA + Enzyme N6-(dihydrolipoyl)lysine <=> CoA + [Dihydrolipoyllysine-residue acetyltransferase] S-acetyldihydrolipoyllysine (R02569, EC 2.3.1.12). Catalysed by pyruvate dehydrogenase E2 component (dihydrolipoyllysine-residue acetyltransferase): SOTONG1_00256.
Alternative to steps 1-3: Pyruvate => Acetyl-CoA. Pyruvate + CoA + NAD+ <=> Acetyl-CoA + CO2 + NADH + H+ (R00209, EC 1.2.1.104). Catalysed by pyruvate dehydrogenase E1 component subunit alpha: SOTONG1_00254; pyruvate dehydrogenase E1 component subunit beta: SOTONG1_00255; dihydrolipoyl dehydrogenase: SOTONG1_00591; pyruvate dehydrogenase E2 component (dihydrolipoyllysine-residue acetyltransferase): SOTONG1_00256.
4. Enzyme N6-(dihydrolipoyl)lysine <=> Enzyme N6-(lipoyl)lysine. Enzyme N6-(dihydrolipoyl)lysine + NAD+ <=> Enzyme N6-(lipoyl)lysine + NADH + H+ (R07618, EC 1.8.1.4). Catalysed by dihydrolipoyl dehydrogenase: SOTONG1_00591.

[Reaction sequence 2 (genes listed for only part of it)]
1. Octanoyl-[acp] => [Lipoyl-carrier protein E2]-N6-octanoyl-L-lysine. Reaction R12427. No gene is listed for this step.
2. [Lipoyl-carrier protein E2]-N6-octanoyl-L-lysine => Enzyme N6-(dihydrolipoyl)lysine. [Lipoyl-carrier protein E2]-N6-octanoyl-L-lysine + [Fe-S] cluster scaffold protein carrying a [4Fe-4S]2+ cluster + 2 S-Adenosyl-L-methionine + 2 Reduced [2Fe-2S] ferredoxin + 8 H+ <=> Enzyme N6-(dihydrolipoyl)lysine + [Fe-S] cluster scaffold protein + 2 Hydrogen sulfide + 4 Fe2+ + 2 L-Methionine + 2 5'-Deoxyadenosine + 2 Oxidized [2Fe-2S] ferredoxin (R12423, EC 2.8.1.8). Catalysed by lipoyl synthase: SOTONG1_00592.
3. From the substrate of step 1: Octanoyl-[acp] => [Glycine cleavage system H]-N6-octanoyl-L-lysine. Reaction R12428. No gene is listed for this step.
4. [Glycine cleavage system H]-N6-octanoyl-L-lysine => Dihydrolipoylprotein. [Glycine cleavage system H]-N6-octanoyl-L-lysine + [Fe-S] cluster scaffold protein carrying a [4Fe-4S]2+ cluster + 2 S-Adenosyl-L-methionine + 2 Reduced [2Fe-2S] ferredoxin + 8 H+ <=> Dihydrolipoylprotein + [Fe-S] cluster scaffold protein + 2 Hydrogen sulfide + 4 Fe2+ + 2 L-Methionine + 2 5'-Deoxyadenosine + 2 Oxidized [2Fe-2S] ferredoxin (R12424, EC 2.8.1.8). Catalysed by lipoyl synthase: SOTONG1_00592.

[Further reactions]
Dihydrolipoylprotein <=> Lipoylprotein. Dihydrolipoylprotein + NAD+ <=> Lipoylprotein + NADH + H+ (R03815, EC 1.8.1.4). Catalysed by dihydrolipoyl dehydrogenase: SOTONG1_00591.
2-Oxoglutarate + Thiamin diphosphate => 3-Carboxy-1-hydroxypropyl-ThPP. 2-Oxoglutarate + Thiamin diphosphate <=> 3-Carboxy-1-hydroxypropyl-ThPP + CO2 (R00621, EC 1.2.4.2). Catalysed by 2-oxoglutarate dehydrogenase E1 component: SOTONG1_00056.
3-Carboxy-1-hydroxypropyl-ThPP + Enzyme N6-(lipoyl)lysine <=> [Dihydrolipoyllysine-residue succinyltransferase] S-succinyldihydrolipoyllysine + Thiamin diphosphate (R03316, EC 1.2.4.2). Catalysed by 2-oxoglutarate dehydrogenase E1 component: SOTONG1_00056.
Links Thiamin diphosphate + 3-Methyl-2-oxobutanoic acid and 2-Methyl-1-hydroxypropyl-ThPP. 3-Methyl-2-oxobutanoic acid + Thiamin diphosphate <=> 2-Methyl-1-hydroxypropyl-ThPP + CO2 (R07599, EC 1.2.4.4). Catalysed by 2-oxoisovalerate dehydrogenase E1 component: SOTONG1_00357.
Links 2-Methyl-1-hydroxypropyl-ThPP + Enzyme N6-(lipoyl)lysine and Thiamin diphosphate + [Dihydrolipoyllysine-residue (2-methylpropanoyl)transferase] S-(2-methylpropanoyl)dihydrolipoyllysine. 2-Methyl-1-hydroxypropyl-ThPP + Enzyme N6-(lipoyl)lysine <=> [Dihydrolipoyllysine-residue (2-methylpropanoyl)transferase] S-(2-methylpropanoyl)dihydrolipoyllysine + Thiamin diphosphate (R07600, EC 1.2.4.4). Catalysed by 2-oxoisovalerate dehydrogenase E1 component: SOTONG1_00357.
Links Thiamin diphosphate + 4-Methyl-2-oxopentanoate and 3-Methyl-1-hydroxybutyl-ThPP. 4-Methyl-2-oxopentanoate + Thiamin diphosphate <=> 3-Methyl-1-hydroxybutyl-ThPP + CO2 (R07601, EC 1.2.4.4). Catalysed by 2-oxoisovalerate dehydrogenase E1 component: SOTONG1_00357.
Links 3-Methyl-1-hydroxybutyl-ThPP + Enzyme N6-(lipoyl)lysine and Thiamin diphosphate + [Dihydrolipoyllysine-residue (2-methylpropanoyl)transferase] S-(3-methylbutanoyl)dihydrolipoyllysine. 3-Methyl-1-hydroxybutyl-ThPP + Enzyme N6-(lipoyl)lysine <=> [Dihydrolipoyllysine-residue (2-methylpropanoyl)transferase] S-(3-methylbutanoyl)dihydrolipoyllysine + Thiamin diphosphate (R07602, EC 1.2.4.4). Catalysed by 2-oxoisovalerate dehydrogenase E1 component: SOTONG1_00357.
Links Thiamin diphosphate + (S)-3-Methyl-2-oxopentanoic acid and 2-Methyl-1-hydroxybutyl-ThPP. (S)-3-Methyl-2-oxopentanoic acid + Thiamin diphosphate <=> 2-Methyl-1-hydroxybutyl-ThPP + CO2 (R07603, EC 1.2.4.4). Catalysed by 2-oxoisovalerate dehydrogenase E1 component: SOTONG1_00357.
Links 2-Methyl-1-hydroxybutyl-ThPP + Enzyme N6-(lipoyl)lysine and Thiamin diphosphate + [Dihydrolipoyllysine-residue (2-methylpropanoyl)transferase] S-(2-methylbutanoyl)dihydrolipoyllysine. 2-Methyl-1-hydroxybutyl-ThPP + Enzyme N6-(lipoyl)lysine <=> [Dihydrolipoyllysine-residue (2-methylpropanoyl)transferase] S-(2-methylbutanoyl)dihydrolipoyllysine + Thiamin diphosphate (R07604, EC 1.2.4.4). Catalysed by 2-oxoisovalerate dehydrogenase E1 component: SOTONG1_00357.
[Dihydrolipoyllysine-residue succinyltransferase] S-glutaryldihydrolipoyllysine => Enzyme N6-(dihydrolipoyl)lysine + Glutaryl-CoA. Glutaryl-CoA + Enzyme N6-(dihydrolipoyl)lysine <=> CoA + [Dihydrolipoyllysine-residue succinyltransferase] S-glutaryldihydrolipoyllysine (R02571, EC 2.3.1.61). Catalysed by 2-oxoglutarate dehydrogenase E2 component (dihydrolipoamide succinyltransferase): SOTONG1_00057, SOTONG1_00420.
[Dihydrolipoyllysine-residue succinyltransferase] S-succinyldihydrolipoyllysine => Succinyl-CoA + Enzyme N6-(dihydrolipoyl)lysine. Succinyl-CoA + Enzyme N6-(dihydrolipoyl)lysine <=> CoA + [Dihydrolipoyllysine-residue succinyltransferase] S-succinyldihydrolipoyllysine (R02570, EC 2.3.1.61). Catalysed by 2-oxoglutarate dehydrogenase E2 component (dihydrolipoamide succinyltransferase): SOTONG1_00057, SOTONG1_00420.

[Other genes on the map]
SOTONG1_00294: Lipoate-protein ligase
SOTONG1_00530: lipoate-protein ligase
SOTONG1_00291: glycine cleavage system protein H [K02437]

This pathway is Lipoic acid metabolism - Chlamydia trachomatis G/SotonG1.
KEGG pathway ctrg00785
Class: Metabolism > Metabolism of cofactors and vitamins

[Modules complete in this genome]
Pyruvate oxidation, pyruvate => acetyl-CoA (M00307)
